One subsystem of blankName (saracardoso/Metabolic_Models), a genome-scale metabolic model of Homo sapiens: 18 reactions and 18 genes.

1. MAR04657, EC 2.3.1.37
   2-amino-3-oxoadipate + H+ -> 5-aminolevulinate + CO2  (mitochondria)
   Genes: ALAS1 or ALAS2 or CPNE7
   Evidence: PMID 7592562 Closed in the default model.

2. MAR04744, EC 4.2.1.24
   2 5-aminolevulinate -> H+ + 2 H2O + porphobilinogen  (cytosol)
   Genes: ALAD
   Evidence: PMID 15144063, 2394940

3. MAR04746, EC 2.5.1.61
   H2O + 4 porphobilinogen -> 4 H+ + hydroxymethylbilane + 4 NH3  (cytosol)
   Genes: HMBS
   Evidence: PMID 1418238

4. MAR04748, EC 4.2.1.75
   hydroxymethylbilane -> H2O + uroporphyrinogen III  (cytosol)
   Genes: UROS
   Evidence: PMID 3138984, 6466301, 7092213

5. MAR04750, EC 4.1.1.37
   4 H+ + uroporphyrinogen III -> 4 CO2 + coproporphyrinogen III  (cytosol)
   Genes: UROD

6. MAR04752, EC 1.3.3.3
   coproporphyrinogen III + 2 H+ + O2 -> 2 CO2 + 2 H2O + protoporphyrinogen IX  (cytosol)
   Genes: CPOX
   Evidence: PMID 11248690, 16176984, 16239244

7. MAR04757, EC 1.3.3.4
   3 O2 + protoporphyrinogen IX -> 3 H2O2 + protoporphyrin  (cytosol)
   Genes: PPOX

8. MAR04770
   coproporphyrin III + 6 H+ <-> coproporphyrinogen III  (cytosol)
   Evidence: PMID 11281297

9. MAR04769
   6 H+ + uroporphyrin I <-> uroporphyrinogen III  (cytosol)
   Evidence: PMID 11281297

10. MAR04771
   H2O + uroporphyrinogen I <-> hydroxymethylbilane  (cytosol)

11. MAR04755, EC 1.3.3.4
   3 O2 + protoporphyrinogen IX -> 3 H2O2 + protoporphyrin  (mitochondria)
   Genes: PPOX
   Evidence: PMID 14535846, 16621625, 9578577

12. MAR04758, EC 4.99.1.1
   Fe2+ [mitochondria] + protoporphyrin [mitochondria] -> 2 H+ [cytosol] + heme [mitochondria]
   Genes: FECH
   Evidence: PMID 11175906, 11215517, 11853551, 11947230, 1624416, 182145, 2310748, 3196293, 3702737, 406931, 6425295, 7309736, 8818224, 9712849, 9808757

13. MAR04764, EC 1.3.1.24
   biliverdin + H+ + NADH -> bilirubin + NAD+  (cytosol)
   Genes: BLVRB or BLVRA

14. MAR04772, EC 4.1.1.37
   4 H+ + uroporphyrinogen I -> 4 CO2 + coproporphyrinogen I  (cytosol)
   Genes: UROD
   Evidence: PMID 17360334

15. MAR04773
   coproporphyrin I + 6 H+ <-> coproporphyrinogen I  (cytosol)
   Evidence: PMID 11281297

16. MAR08634, EC 1.5.1.30, 1.3.1.24
   biliverdin + H+ + NADPH -> bilirubin + NADP+  (cytosol)
   Genes: BLVRB or BLVRA

17. MAR03991, EC 1.16.3.1
   4 Fe2+ + 4 H+ + O2 -> 4 Fe3+ + 2 H2O  (extracellular)
   Genes: CP or HPS3 or FXN or FTH1 or FTMT
   Evidence: PMID 16405854, 2154449, 9162052, 9722559

18. MAR06395, EC 1.-.-.-
   ascorbate + 2 Fe3+ -> dehydroascorbic acid + 2 Fe2+ + 2 H+  (extracellular)
   Genes: CYBRD1 Closed in the default model.

Subsystem: Porphyrin metabolism